One subsystem of The Consensus Genome-Scale Metabolic Model of Kluyveromyces marxianus (LabFisUFV/KmarxianusEthanol), a genome-scale metabolic model of Kluyveromyces marxianus: 16 reactions and 13 genes.

1. 1-phosphatidyl-1D-myo-inositol[c]+G10610[c]<=>G00143[c]+G10619[c], EC 2.4.1.198
   1-phosphatidyl-1D-myo-inositol + G10610 <=> G00143 + G10619  (cytoplasm)
   Genes: GPI1

2. G00143[c]+H2O[c]=>acetate[c]+G00144[c], EC 3.5.1.89
   G00143 + H2O => acetate + G00144  (cytoplasm)
   Genes: GPI12

3. G00144[c]+palmitoyl-CoA[c]=>6-(alpha-D-glucosaminyl)-O-acyl-1-phosphatidyl-1D-myo-inositol[c]+coenzyme A[c], EC 2.3.-.-
   G00144 + palmitoyl-CoA => 6-(alpha-D-glucosaminyl)-O-acyl-1-phosphatidyl-1D-myo-inositol + CoA  (cytoplasm)
   Genes: GWT1

4. 6-(alpha-D-glucosaminyl)-O-acyl-1-phosphatidyl-1D-myo-inositol[c]+G10617[c]=>6-O-[alpha-D-mannosyl-(1->4)-alpha-D-glucosaminyl]-O-acyl-1-phosphatidyl-1D-myo-inositol[c]+G10622[c]
   6-(alpha-D-glucosaminyl)-O-acyl-1-phosphatidyl-1D-myo-inositol + G10617 => 6-O-[alpha-D-mannosyl-(1->4)-alpha-D-glucosaminyl]-O-acyl-1-phosphatidyl-1D-myo-inositol + G10622  (cytoplasm)
   Genes: GPI14 or PBN1

5. 6-O-{alpha-D-mannosyl-(1->2)-alpha-D-mannosyl-(1->6)-2-O-[(2-aminoethyl)phosphoryl]-alpha-D-mannosyl-(1->4)-alpha-D-glucosaminyl}-O-acyl-1-phosphatidyl-1D-myo-inositol[c]+phosphatidylethanolamine[c]=>6-[6-(2-aminoethylphosphoryl)-alpha-mannosyl-(1->6)-2-(2-aminoethylphosphoryl)-alpha-mannosyl-(1->6)-alpha-2-(2-aminoethylphosphoryl)mannosyl-(1->4)-alpha-glucosaminyl]-O-acyl-1-phosphatidyl-1D-myo-inositol[c]+diglyceride[c]
   6-O-{alpha-D-mannosyl-(1->2)-alpha-D-mannosyl-(1->6)-2-O-[(2-aminoethyl)phosphoryl]-alpha-D-mannosyl-(1->4)-alpha-D-glucosaminyl}-O-acyl-1-phosphatidyl-1D-myo-inositol + phosphatidylethanolamine => 6-[6-(2-aminoethylphosphoryl)-alpha-mannosyl-(1->6)-2-(2-aminoethylphosphoryl)-alpha-mannosyl-(1->6)-alpha-2-(2-aminoethylphosphoryl)mannosyl-(1->4)-alpha-glucosaminyl]-O-acyl-1-phosphatidyl-1D-myo-inositol + diglyceride  (cytoplasm)
   Genes: GPI13

6. G00141[m]+phosphatidylethanolamine[m]=>diglyceride[m]+G00151[m], EC 2.7.-.-
   G00141 + phosphatidylethanolamine => diglyceride + G00151  (mitochondrion)
   Genes: LAS21

7. G00141[r]+phosphatidylethanolamine[r]=>diglyceride[r]+G00151[r], EC 2.7.-.-
   G00141 + phosphatidylethanolamine => diglyceride + G00151  (endoplasmic Reticulum)
   Genes: LAS21

8. 6-O-[alpha-D-mannosyl-(1->4)-alpha-D-glucosaminyl]-O-acyl-1-phosphatidyl-1D-myo-inositol[m]+phosphatidylethanolamine[m]=>6-O-{2-O-[(2-aminoethyl)phosphoryl]-alpha-D-mannosyl-(1->4)-alpha-D-glucosaminyl}-O-acyl-1-phosphatidyl-1D-myo-inositol[m]+diglyceride[m], EC 2.7.-.-
   6-O-[alpha-D-mannosyl-(1->4)-alpha-D-glucosaminyl]-O-acyl-1-phosphatidyl-1D-myo-inositol + phosphatidylethanolamine => 6-O-{2-O-[(2-aminoethyl)phosphoryl]-alpha-D-mannosyl-(1->4)-alpha-D-glucosaminyl}-O-acyl-1-phosphatidyl-1D-myo-inositol + diglyceride  (mitochondrion)
   Genes: MCD4

9. 6-O-{2-O-[(2-aminoethyl)phosphoryl]-alpha-D-mannosyl-(1->4)-alpha-D-glucosaminyl}-O-acyl-1-phosphatidyl-1D-myo-inositol[m]+G10617[m]=>6-O-{alpha-D-mannosyl-(1->6)-2-O-[(2-aminoethyl)phosphoryl]-alpha-D-mannosyl-(1->4)-alpha-D-glucosaminyl}-O-acyl-1-phosphatidyl-1D-myo-inositol[m]+G10622[m], EC 2.4.1.-
   6-O-{2-O-[(2-aminoethyl)phosphoryl]-alpha-D-mannosyl-(1->4)-alpha-D-glucosaminyl}-O-acyl-1-phosphatidyl-1D-myo-inositol + G10617 => 6-O-{alpha-D-mannosyl-(1->6)-2-O-[(2-aminoethyl)phosphoryl]-alpha-D-mannosyl-(1->4)-alpha-D-glucosaminyl}-O-acyl-1-phosphatidyl-1D-myo-inositol + G10622  (mitochondrion)
   Genes: GPI18

10. 6-O-{alpha-D-mannosyl-(1->6)-2-O-[(2-aminoethyl)phosphoryl]-alpha-D-mannosyl-(1->4)-alpha-D-glucosaminyl}-O-acyl-1-phosphatidyl-1D-myo-inositol[m]+G10617[m]=>6-O-{alpha-D-mannosyl-(1->2)-alpha-D-mannosyl-(1->6)-2-O-[(2-aminoethyl)phosphoryl]-alpha-D-mannosyl-(1->4)-alpha-D-glucosaminyl}-O-acyl-1-phosphatidyl-1D-myo-inositol[m]+G10622[m], EC 2.4.1.-
   6-O-{alpha-D-mannosyl-(1->6)-2-O-[(2-aminoethyl)phosphoryl]-alpha-D-mannosyl-(1->4)-alpha-D-glucosaminyl}-O-acyl-1-phosphatidyl-1D-myo-inositol + G10617 => 6-O-{alpha-D-mannosyl-(1->2)-alpha-D-mannosyl-(1->6)-2-O-[(2-aminoethyl)phosphoryl]-alpha-D-mannosyl-(1->4)-alpha-D-glucosaminyl}-O-acyl-1-phosphatidyl-1D-myo-inositol + G10622  (mitochondrion)
   Genes: GPI10

11. 6-O-{alpha-D-mannosyl-(1->2)-alpha-D-mannosyl-(1->6)-2-O-[(2-aminoethyl)phosphoryl]-alpha-D-mannosyl-(1->4)-alpha-D-glucosaminyl}-O-acyl-1-phosphatidyl-1D-myo-inositol[m]+G10617[m]=>G00140[m]+G10622[m]
   6-O-{alpha-D-mannosyl-(1->2)-alpha-D-mannosyl-(1->6)-2-O-[(2-aminoethyl)phosphoryl]-alpha-D-mannosyl-(1->4)-alpha-D-glucosaminyl}-O-acyl-1-phosphatidyl-1D-myo-inositol + G10617 => G00140 + G10622  (mitochondrion)
   Genes: SMP3

12. 6-O-[alpha-D-mannosyl-(1->4)-alpha-D-glucosaminyl]-O-acyl-1-phosphatidyl-1D-myo-inositol[r]+phosphatidylethanolamine[r]=>6-O-{2-O-[(2-aminoethyl)phosphoryl]-alpha-D-mannosyl-(1->4)-alpha-D-glucosaminyl}-O-acyl-1-phosphatidyl-1D-myo-inositol[r]+diglyceride[r], EC 2.7.-.-
   6-O-[alpha-D-mannosyl-(1->4)-alpha-D-glucosaminyl]-O-acyl-1-phosphatidyl-1D-myo-inositol + phosphatidylethanolamine => 6-O-{2-O-[(2-aminoethyl)phosphoryl]-alpha-D-mannosyl-(1->4)-alpha-D-glucosaminyl}-O-acyl-1-phosphatidyl-1D-myo-inositol + diglyceride  (endoplasmic Reticulum)
   Genes: MCD4

13. 6-O-{2-O-[(2-aminoethyl)phosphoryl]-alpha-D-mannosyl-(1->4)-alpha-D-glucosaminyl}-O-acyl-1-phosphatidyl-1D-myo-inositol[r]+G10617[r]=>6-O-{alpha-D-mannosyl-(1->6)-2-O-[(2-aminoethyl)phosphoryl]-alpha-D-mannosyl-(1->4)-alpha-D-glucosaminyl}-O-acyl-1-phosphatidyl-1D-myo-inositol[r]+G10622[r], EC 2.4.1.-
   6-O-{2-O-[(2-aminoethyl)phosphoryl]-alpha-D-mannosyl-(1->4)-alpha-D-glucosaminyl}-O-acyl-1-phosphatidyl-1D-myo-inositol + G10617 => 6-O-{alpha-D-mannosyl-(1->6)-2-O-[(2-aminoethyl)phosphoryl]-alpha-D-mannosyl-(1->4)-alpha-D-glucosaminyl}-O-acyl-1-phosphatidyl-1D-myo-inositol + G10622  (endoplasmic Reticulum)
   Genes: GPI18

14. 6-O-{alpha-D-mannosyl-(1->6)-2-O-[(2-aminoethyl)phosphoryl]-alpha-D-mannosyl-(1->4)-alpha-D-glucosaminyl}-O-acyl-1-phosphatidyl-1D-myo-inositol[r]+G10617[r]=>6-O-{alpha-D-mannosyl-(1->2)-alpha-D-mannosyl-(1->6)-2-O-[(2-aminoethyl)phosphoryl]-alpha-D-mannosyl-(1->4)-alpha-D-glucosaminyl}-O-acyl-1-phosphatidyl-1D-myo-inositol[r]+G10622[r], EC 2.4.1.-
   6-O-{alpha-D-mannosyl-(1->6)-2-O-[(2-aminoethyl)phosphoryl]-alpha-D-mannosyl-(1->4)-alpha-D-glucosaminyl}-O-acyl-1-phosphatidyl-1D-myo-inositol + G10617 => 6-O-{alpha-D-mannosyl-(1->2)-alpha-D-mannosyl-(1->6)-2-O-[(2-aminoethyl)phosphoryl]-alpha-D-mannosyl-(1->4)-alpha-D-glucosaminyl}-O-acyl-1-phosphatidyl-1D-myo-inositol + G10622  (endoplasmic Reticulum)
   Genes: GPI10

15. 6-O-{alpha-D-mannosyl-(1->2)-alpha-D-mannosyl-(1->6)-2-O-[(2-aminoethyl)phosphoryl]-alpha-D-mannosyl-(1->4)-alpha-D-glucosaminyl}-O-acyl-1-phosphatidyl-1D-myo-inositol[r]+G10617[r]=>G00140[r]+G10622[r]
   6-O-{alpha-D-mannosyl-(1->2)-alpha-D-mannosyl-(1->6)-2-O-[(2-aminoethyl)phosphoryl]-alpha-D-mannosyl-(1->4)-alpha-D-glucosaminyl}-O-acyl-1-phosphatidyl-1D-myo-inositol + G10617 => G00140 + G10622  (endoplasmic Reticulum)
   Genes: SMP3

16. 1-phosphatidyl-1D-myo-inositol[r]+G10610[r]<=>G00143[r]+G10619[r], EC 2.4.1.198
   1-phosphatidyl-1D-myo-inositol + G10610 <=> G00143 + G10619  (endoplasmic Reticulum)
   Genes: GPI2 or SPT14

Genes: GPI1, GPI10, GPI12, GPI13, GPI18, GWT1, LAS21, MCD4, GPI14, PBN1, SMP3, GPI2, SPT14

Subsystem: Glycosylphosphatidylinositol(GPI)-anchor biosynthesis